A KEGG organism pathway
Organism: Actinoplanes sichuanensis (Prokaryotes > Bacteria > Actinomycetota > Actinoplanes) (part 2 of 3)
Projected from a reference pathway through KEGG orthologs, so not all of it need apply to this organism.

## Reaction sequence 21
Step 5: Maltodextrin <=> 1-alpha-D-[(1->4)-alpha-D-Glucosyl](n-1)-alpha-D-glucopyranoside (R01824, EC 5.4.99.15). Catalysed by (1->4)-alpha-D-glucan 1-alpha-D-glucosylmutase: treY (Q0Z83_106100).
Step 6: 1-alpha-D-[(1->4)-alpha-D-Glucosyl](n-1)-alpha-D-glucopyranoside <=> alpha,alpha-Trehalose. 1-alpha-D-[(1->4)-alpha-D-Glucosyl](n-1)-alpha-D-glucopyranoside + H2O <=> alpha,alpha-Trehalose + Maltodextrin (R11256, EC 3.2.1.141). Catalysed by maltooligosyltrehalose trehalohydrolase: treZ (Q0Z83_106110).

## Reaction sequence 22 (genes listed for only part of it)
Step 1: L-Glutamate + L-Cysteine => gamma-L-Glutamyl-L-cysteine. ATP + L-Glutamate + L-Cysteine <=> ADP + Orthophosphate + gamma-L-Glutamyl-L-cysteine (R00894, EC 6.3.2.2). Catalysed by glutamate---cysteine ligase: egtA_1 (Q0Z83_062370), egtA_2 (Q0Z83_108330).
Step 2: New starting compound: L-Histidine => Hercynine. L-Histidine + 3 S-Adenosyl-L-methionine + H+ <=> Hercynine + 3 S-Adenosyl-L-homocysteine (R01169, EC 2.1.1.44). Catalysed by L-histidine Nalpha-methyltransferase: egtD (Q0Z83_108360).
Step 3: gamma-L-Glutamyl-L-cysteine + Hercynine => gamma-L-Glutamyl-S-(hercyn-2-yl)-L-cysteine S-oxide. Hercynine + gamma-L-Glutamyl-L-cysteine + Oxygen <=> gamma-L-Glutamyl-S-(hercyn-2-yl)-L-cysteine S-oxide + H2O (R11013, EC 1.14.99.50). Catalysed by gamma-glutamyl hercynylcysteine S-oxide synthase: egtB (Q0Z83_108340).
Step 4: gamma-L-Glutamyl-S-(hercyn-2-yl)-L-cysteine S-oxide => S-(Hercyn-2-yl)-L-cysteine S-oxide. gamma-L-Glutamyl-S-(hercyn-2-yl)-L-cysteine S-oxide + H2O <=> S-(Hercyn-2-yl)-L-cysteine S-oxide + L-Glutamate (R11021, EC 3.5.1.118). Catalysed by gamma-glutamyl hercynylcysteine S-oxide hydrolase: egtC (Q0Z83_108350).
Step 5: S-(Hercyn-2-yl)-L-cysteine S-oxide => Ergothioneine. Reaction R11023. No gene is listed for this step.

## Reaction sequence 23 (genes listed for only part of it)
Step 1: Lycopene <=> gamma-Carotene (R05341, EC 5.5.1.19). Catalysed by lycopene beta-cyclase: Q0Z83_036970.
Step 2: gamma-Carotene <=> beta-Carotene (R03824, EC 5.5.1.19). Catalysed by lycopene beta-cyclase: Q0Z83_036970.
Step 3: beta-Carotene <=> beta-Cryptoxanthin. Reaction R07558. No gene is listed for this step.
Step 4: beta-Cryptoxanthin <=> Zeaxanthin. Reaction R07559. No gene is listed for this step.

## Further reactions
7,9,12-Octaketide intermediate 3 <=> Octaketide bicyclic intermediate. 7,9,12-Octaketide intermediate 3 <=> Octaketide bicyclic intermediate + H2O (R09305, EC 4.-.-.-). Catalysed by cyclase: Q0Z83_026930.
OPC8-CoA <=> trans-2-Enoyl-OPC8-CoA. OPC8-CoA + FAD <=> trans-2-Enoyl-OPC8-CoA + FADH2 (R07888, EC 1.3.3.6). Catalysed by acyl-CoA oxidase: Q0Z83_063190.
3-Oxo-OPC8-CoA <=> OPC6-CoA. OPC6-CoA + Acetyl-CoA <=> CoA + 3-Oxo-OPC8-CoA (R07891, EC 2.3.1.16). Catalysed by acetyl-CoA acyltransferase: Q0Z83_101710.
OPC6-CoA <=> trans-2-Enoyl-OPC6-CoA. OPC6-CoA + FAD <=> trans-2-Enoyl-OPC6-CoA + FADH2 (R07892, EC 1.3.3.6). Catalysed by acyl-CoA oxidase: Q0Z83_063190.
3-Oxo-OPC6-CoA <=> OPC4-CoA. OPC4-CoA + Acetyl-CoA <=> CoA + 3-Oxo-OPC6-CoA (R07895, EC 2.3.1.16). Catalysed by acetyl-CoA acyltransferase: Q0Z83_101710.
OPC4-CoA <=> trans-2-Enoyl-OPC4-CoA. OPC4-CoA + FAD <=> trans-2-Enoyl-OPC4-CoA + FADH2 (R07896, EC 1.3.3.6). Catalysed by acyl-CoA oxidase: Q0Z83_063190.
3-Oxo-OPC4-CoA <=> (+)-7-Isojasmonic acid CoA. (+)-7-Isojasmonic acid CoA + Acetyl-CoA <=> CoA + 3-Oxo-OPC4-CoA (R07899, EC 2.3.1.16). Catalysed by acetyl-CoA acyltransferase: Q0Z83_101710.
Acetyl-CoA <=> Acetoacetyl-CoA. 2 Acetyl-CoA <=> CoA + Acetoacetyl-CoA (R00238, EC 2.3.1.16, 2.3.1.9). Catalysed by acetyl-CoA C-acetyltransferase: Q0Z83_002660, Q0Z83_034300, Q0Z83_036320, Q0Z83_065060, Q0Z83_065330, Q0Z83_065440, Q0Z83_080190, Q0Z83_098230, Q0Z83_109470; acetyl-CoA acyltransferase: Q0Z83_101710.
trans-Anhydromevalonate 5-phosphate <=> Isopentenyl phosphate. trans-Anhydromevalonate 5-phosphate <=> Isopentenyl phosphate + CO2 (R12895, EC 4.1.1.126). Catalysed by flavin prenyltransferase: Q0Z83_085980.
Chorismate <=> 2-Amino-2-deoxyisochorismate. 2-Amino-2-deoxyisochorismate + L-Glutamate <=> Chorismate + L-Glutamine (R08956, EC 2.6.1.86). Catalysed by 2-amino-4-deoxychorismate synthase: Q0Z83_069890.
(5S,6S)-6-Amino-5-hydroxycyclohexa-1,3-diene-1-carboxylate <=> (1R,6S)-6-Amino-5-oxocyclohex-2-ene-1-carboxylate (R09707, EC 5.3.3.17). Catalysed by trans-2,3-dihydro-3-hydroxyanthranilate isomerase: Q0Z83_094310.
5-Methylphenazine-1-carboxylate <=> Pyocyanine. 5-Methylphenazine-1-carboxylate + NADH + Oxygen <=> Pyocyanine + NAD+ + CO2 + H2O (R11346, EC 1.14.13.218). Catalysed by 5-methylphenazine-1-carboxylate 1-monooxygenase: Q0Z83_058760.
(1R,6R)-6-Hydroxy-2-succinylcyclohexa-2,4-diene-1-carboxylate <=> 2-Succinylbenzoate. 2-Succinylbenzoate + H2O <=> (1R,6R)-6-Hydroxy-2-succinylcyclohexa-2,4-diene-1-carboxylate (R04031, EC 4.2.1.113). Catalysed by o-succinylbenzoate synthase: menC (Q0Z83_061870).
2-Phosphoglycolate <=> Glycolate. 2-Phosphoglycolate + H2O <=> Glycolate + Orthophosphate (R01334, EC 3.1.3.18). Catalysed by phosphoglycolate phosphatase: Q0Z83_084470.
Glycolate + Oxygen <=> Glyoxylate + Hydrogen peroxide (R00475, EC 1.1.3.15). Catalysed by glycolate dehydrogenase FAD-linked subunit: Q0Z83_057110; glycolate dehydrogenase FAD-binding subunit: Q0Z83_057120; glycolate dehydrogenase iron-sulfur subunit: Q0Z83_057130.
Hydrogen peroxide <=> Oxygen. 2 Hydrogen peroxide <=> Oxygen + 2 H2O (R00009, EC 1.11.1.6). Catalysed by catalase: catB (Q0Z83_046150).
Glyoxylate + L-Glutamate <=> 2-Oxoglutarate + Glycine. Glycine + 2-Oxoglutarate <=> Glyoxylate + L-Glutamate (R00372, EC 2.6.1.-). Catalysed by 2-aminoadipate transaminase: Q0Z83_088300, Q0Z83_089290.
Glycine <=> L-Serine. 5,10-Methylenetetrahydrofolate + Glycine + H2O <=> Tetrahydrofolate + L-Serine (R00945, EC 2.1.2.1). Catalysed by glycine hydroxymethyltransferase: Q0Z83_083580, Q0Z83_097890.
Glycine <=> Ammonia. Glycine + Tetrahydrofolate + NAD+ <=> 5,10-Methylenetetrahydrofolate + Ammonia + CO2 + NADH + H+ (R01221, EC 1.4.1.27). Catalysed by glycine cleavage system P protein (glycine dehydrogenase): gcvP (Q0Z83_020760); dihydrolipoyl dehydrogenase: lpdA (Q0Z83_073510); glycine cleavage system T protein (aminomethyltransferase): gcvT_1 (Q0Z83_011860), gcvT_2 (Q0Z83_073480); glycine cleavage system H protein: gcvH_1 (Q0Z83_007520), gcvH_2 (Q0Z83_034250).
Demethylmenaquinol <=> Menaquinol. Demethylmenaquinol + S-Adenosyl-L-methionine <=> Menaquinol + S-Adenosyl-L-homocysteine (R09736, EC 2.1.1.163). Catalysed by demethylmenaquinone methyltransferase / 2-methoxy-6-polyprenyl-1,4-benzoquinol methylase: Q0Z83_085620.
D-Fructose 6-phosphate <=> D-Mannose 6-phosphate. D-Mannose 6-phosphate <=> D-Fructose 6-phosphate (R00772, EC 5.3.1.8). Catalysed by mannose-6-phosphate isomerase: manA (Q0Z83_079430); glucose/mannose-6-phosphate isomerase: Q0Z83_079440.
D-Mannose 6-phosphate <=> D-Mannose 1-phosphate (R01818, EC 5.4.2.8). Catalysed by phosphomannomutase: Q0Z83_079460, Q0Z83_095250.
D-Mannose 1-phosphate <=> GDP-mannose. GTP + D-Mannose 1-phosphate <=> Diphosphate + GDP-mannose (R00885, EC 2.7.7.13). Catalysed by mannose-1-phosphate guanylyltransferase: Q0Z83_079610.
L-Galactose <=> L-Galactono-1,4-lactone. L-Galactose + NAD+ <=> L-Galactono-1,4-lactone + NADH + H+ (R07675, EC 1.1.1.122). Catalysed by D-threo-aldose 1-dehydrogenase: Q0Z83_028430.
Isopenicillin N <=> Penicillin N (R04147, EC 5.1.1.17). Catalysed by isopenicillin-N epimerase: Q0Z83_099930.
Anthraniloyl-CoA <=> 2-Methylquinolin-4-ol. Anthraniloyl-CoA + 2 Malonyl-CoA <=> 2-Methylquinolin-4-ol + 3 CO2 + 3 CoA (R12049, EC 2.3.1.-). Catalysed by acyl carrier protein: Q0Z83_021030, Q0Z83_030250, Q0Z83_074590.
Indoleglycerol phosphate <=> Indole. Indoleglycerol phosphate <=> Indole + D-Glyceraldehyde 3-phosphate (R02340, EC 4.2.1.20). Catalysed by tryptophan synthase alpha chain: trpA_1, trpA_2; tryptophan synthase beta chain: trpB_1, trpB_2.
L-Methionine <=> S-Adenosyl-L-methionine. Orthophosphate + Diphosphate + S-Adenosyl-L-methionine <=> ATP + L-Methionine + H2O (R00177, EC 2.5.1.6). Catalysed by S-adenosylmethionine synthetase: metK (Q0Z83_107890).
L-4-Hydroxyphenylglycine + L-Arginine + L-Serine <=> Nocardicin G. 5 ATP + 3 L-4-Hydroxyphenylglycine + L-Arginine + L-Serine + H2O <=> 5 AMP + 5 Diphosphate + Nocardicin G + L-4-Hydroxyphenylglycyl-L-arginine (R10880). Catalysed by MbtH protein: Q0Z83_064640.
O-Phospho-L-serine <=> N-[(2S)-2-Amino-2-carboxyethyl]-L-glutamate. O-Phospho-L-serine + L-Glutamate <=> N-[(2S)-2-Amino-2-carboxyethyl]-L-glutamate + Orthophosphate (R11705, EC 2.5.1.140). Catalysed by N-(2-amino-2-carboxyethyl)-L-glutamate synthase: sbnA_1 (Q0Z83_013810), sbnA_2 (Q0Z83_111370).
2-[(L-Alanin-3-ylcarbamoyl)methyl]-2-hydroxybutanedioate <=> 2-[(2-Aminoethylcarbamoyl)methyl]-2-hydroxybutanedioate. 2-[(L-Alanin-3-ylcarbamoyl)methyl]-2-hydroxybutanedioate <=> 2-[(2-Aminoethylcarbamoyl)methyl]-2-hydroxybutanedioate + CO2 (R12309, EC 4.1.1.117). Catalysed by 2-[(L-alanin-3-ylcarbamoyl)methyl]-2-hydroxybutanedioate decarboxylase: Q0Z83_030800.
Phosphoenolpyruvate <=> 3-Phosphonopyruvate (R00661, EC 5.4.2.9). Catalysed by phosphoenolpyruvate phosphomutase: Q0Z83_111400.
3-Phosphonopyruvate <=> Phosphonoacetaldehyde. 3-Phosphonopyruvate <=> Phosphonoacetaldehyde + CO2 (R04053, EC 4.1.1.82). Catalysed by phosphonopyruvate decarboxylase: aepY (Q0Z83_111410).
3,4-Dihydro-7-hydroxy-2-methylene-3-oxo-2H-1,4-benzoxazine-5-carboxylate <=> 3,4-Dihydro-7-methoxy-2-methylene-3-oxo-2H-1,4-benzoxazine-5-carboxylic acid (R11364, EC 2.1.1.-). Catalysed by O-methyltransferase: Q0Z83_092910.
(S)-DNPA <=> 6-Deoxydihydrokalafungin (R06695). Catalysed by enoyl reductase: Q0Z83_104230.
delta-Carotene <=> alpha-Carotene (R06962, EC 5.5.1.19). Catalysed by lycopene beta-cyclase: Q0Z83_036970.
Prephenate <=> L-Arogenate. Oxaloacetate + L-Arogenate <=> L-Aspartate + Prephenate (R01731, EC 2.6.1.57). Catalysed by aromatic-amino-acid transaminase: tatA.
Fe-coproporphyrin III <=> Heme. Fe-coproporphyrin III + 2 S-Adenosyl-L-methionine <=> Heme + 2 CO2 + 2 5'-Deoxyadenosine + 2 L-Methionine (R12002, EC 1.3.98.6). Catalysed by AdoMet-dependent heme synthase: ahbD (Q0Z83_111560).
Fe-coproporphyrin III <=> Heme. Fe-coproporphyrin III + 2 Hydrogen peroxide <=> Heme + 2 CO2 + 4 H2O (R11522, EC 1.3.98.5). Catalysed by hydrogen peroxide-dependent heme synthase: Q0Z83_101780.
L-Arogenate <=> L-Phenylalanine. L-Arogenate <=> L-Phenylalanine + H2O + CO2 (R00691, EC 4.2.1.51). Catalysed by prephenate dehydratase: pheA.
3-Dehydroshikimate <=> 3,4-Dihydroxybenzoate. 3-Dehydroshikimate <=> 3,4-Dihydroxybenzoate + H2O (R01627, EC 4.2.1.118). Catalysed by 3-dehydroshikimate dehydratase: Q0Z83_040610, Q0Z83_102970.
L-Lysine <=> Cadaverine. L-Lysine <=> Cadaverine + CO2 (R00462, EC 4.1.1.18). Catalysed by lysine decarboxylase: desA (Q0Z83_102500).
Cadaverine => N-Hydroxycadaverine. Cadaverine + FADH2 + Oxygen <=> N-Hydroxycadaverine + FAD + H2O (R13598, EC 1.14.13.-). Catalysed by putrescine/cadaverine/1,3-diaminopropane N-hydroxylase: Q0Z83_102510.
Acyl-carrier protein + Malonyl-CoA <=> Malonyl-[acyl-carrier protein]. Malonyl-CoA + Acyl-carrier protein <=> CoA + Malonyl-[acyl-carrier protein] (R01626, EC 2.3.1.39). Catalysed by [acyl-carrier-protein] S-malonyltransferase: Q0Z83_074570.
Ultra-long-chain mono-unsaturated trans-2-enoyl-[acyl-carrier protein] <=> Ultra-long-chain mono-unsaturated acyl-[acyl-carrier protein]. Ultra-long-chain mono-unsaturated acyl-[acyl-carrier protein] + NAD+ <=> Ultra-long-chain mono-unsaturated trans-2-enoyl-[acyl-carrier protein] + NADH + H+ (R13269, EC 1.3.1.118). Catalysed by meromycolic acid enoyl-[acyl-carrier protein] reductase: fabI (Q0Z83_070310).
Ultra-long-chain di-unsaturated trans-2-enoyl-[acyl-carrier protein] <=> Ultra-long-chain di-unsaturated acyl-[acyl-carrier protein]. Ultra-long-chain di-unsaturated acyl-[acyl-carrier protein] + NAD+ <=> Ultra-long-chain di-unsaturated trans-2-enoyl-[acyl-carrier protein] + NADH + H+ (R13273, EC 1.3.1.118). Catalysed by meromycolic acid enoyl-[acyl-carrier protein] reductase: fabI.
Acetyl-CoA <=> Malonyl-CoA. ATP + Acetyl-CoA + HCO3- <=> ADP + Orthophosphate + Malonyl-CoA (R00742, EC 6.4.1.2). Catalysed by acetyl-CoA carboxylase, biotin carboxylase subunit: Q0Z83_087870; acetyl-CoA/propionyl-CoA/long-chain acyl-CoA carboxylase, biotin carboxylase, biotin carboxyl carrier protein: Q0Z83_095400; acetyl-CoA/propionyl-CoA carboxylase carboxyl transferase subunit: Q0Z83_074610.
Acetaldehyde <=> Acetate. Acetaldehyde + NAD+ + H2O <=> Acetate + NADH + H+ (R00710, EC 1.2.1.3). Catalysed by aldehyde dehydrogenase (NAD+): Q0Z83_019450, Q0Z83_065000, Q0Z83_095180, Q0Z83_095930.
Acetate <=> Acetyl-CoA. ATP + Acetate + CoA <=> AMP + Diphosphate + Acetyl-CoA (R00235, EC 6.2.1.1). Catalysed by acetyl-CoA synthetase: acs (Q0Z83_085290).
Propanoyl-CoA + Acetyl-CoA <=> 2-Methylacetoacetyl-CoA. Propanoyl-CoA + Acetyl-CoA <=> CoA + 2-Methylacetoacetyl-CoA (R00927, EC 2.3.1.16). Catalysed by acetyl-CoA acyltransferase: Q0Z83_101710.
cis-beta-D-Glucosyl-2-hydroxycinnamate <=> cis-2-Hydroxycinnamate. cis-beta-D-Glucosyl-2-hydroxycinnamate + H2O <=> cis-2-Hydroxycinnamate + D-Glucose (R04998, EC 3.2.1.21). Catalysed by beta-glucosidase: Q0Z83_019350, Q0Z83_029690, Q0Z83_058400, Q0Z83_058970, Q0Z83_069860, Q0Z83_072790, Q0Z83_075920, Q0Z83_077960, Q0Z83_108320; beta-glucosidase: Q0Z83_027620, Q0Z83_048670, Q0Z83_084420, Q0Z83_093280, Q0Z83_105520.
Acetaldehyde <=> Acetate. Acetaldehyde + NADP+ + H2O <=> Acetate + NADPH + H+ (R00711, EC 1.2.1.-). Catalysed by aldehyde dehydrogenase: Q0Z83_079490.
Malonyl-CoA <=> Dodecanoyl-[acyl-carrier protein]. Malonyl-CoA + Acetyl-CoA <=> Dodecanoyl-[acyl-carrier protein] (R11671). Catalysed by 3-oxoacyl-[acyl-carrier protein] reductase: Q0Z83_002650, scbB (Q0Z83_015210), Q0Z83_034380, Q0Z83_035800, fabG_2 (Q0Z83_059020), Q0Z83_065470, Q0Z83_070540, Q0Z83_083930, Q0Z83_094360, fabG_3 (Q0Z83_097480), Q0Z83_102270; [acyl-carrier-protein] S-malonyltransferase: Q0Z83_074570.
Phosphoenolpyruvate + Glycerone <=> Pyruvate + Glycerone phosphate (R01012, EC 2.7.1.121). Catalysed by phosphoenolpyruvate---glycerone phosphotransferase subunit DhaK: dhaK (Q0Z83_002700).
Glycerone phosphate <=> sn-Glycerol 1-phosphate. sn-Glycerol 1-phosphate + NAD+ <=> Glycerone phosphate + NADH + H+ (R05679, EC 1.1.1.261). Catalysed by glycerol-1-phosphate dehydrogenase [NAD(P)+]: Q0Z83_054040, Q0Z83_089270.
Glycerone phosphate <=> sn-Glycerol 1-phosphate. sn-Glycerol 1-phosphate + NADP+ <=> Glycerone phosphate + NADPH + H+ (R05680, EC 1.1.1.261). Catalysed by glycerol-1-phosphate dehydrogenase [NAD(P)+]: Q0Z83_054040, Q0Z83_089270.
Pyruvate <=> Phosphoenolpyruvate. ATP + Pyruvate <=> ADP + Phosphoenolpyruvate (R00200, EC 2.7.1.40). Catalysed by pyruvate kinase: pyk (Q0Z83_071510).
Pyruvate <=> Acetyl-CoA. Pyruvate + CoA + NAD+ <=> Acetyl-CoA + CO2 + NADH + H+ (R00209, EC 1.2.1.104). Catalysed by pyruvate dehydrogenase E1 component: Q0Z83_055410, aceE (Q0Z83_074490); dihydrolipoyl dehydrogenase: lpdA; pyruvate dehydrogenase E2 component (dihydrolipoyllysine-residue acetyltransferase): sucB (Q0Z83_073520).
Pyruvate <=> Acetyl-CoA. 2 Reduced ferredoxin + Acetyl-CoA + CO2 + 2 H+ <=> 2 Oxidized ferredoxin + Pyruvate + CoA (R01196, EC 1.2.7.11). Catalysed by 2-oxoglutarate/2-oxoacid ferredoxin oxidoreductase subunit alpha: Q0Z83_094150; 2-oxoglutarate/2-oxoacid ferredoxin oxidoreductase subunit beta: Q0Z83_094140.
Oxaloacetate <=> Phosphoenolpyruvate. GTP + Oxaloacetate <=> GDP + Phosphoenolpyruvate + CO2 (R00431, EC 4.1.1.32). Catalysed by phosphoenolpyruvate carboxykinase (GTP): Q0Z83_095550.
Oxaloacetate <=> Phosphoenolpyruvate. ITP + Oxaloacetate <=> IDP + Phosphoenolpyruvate + CO2 (R00726, EC 4.1.1.32). Catalysed by phosphoenolpyruvate carboxykinase (GTP): Q0Z83_095550.
4-Coumarate <=> 4-Hydroxystyrene. 4-Coumarate <=> 4-Hydroxystyrene + CO2 (R02952, EC 4.1.1.102). Catalysed by flavin prenyltransferase: Q0Z83_085980.
Sinapyl alcohol <=> Syringyl lignin (R03919, EC 1.11.1.21). Catalysed by catalase-peroxidase: katG_1 (Q0Z83_050520), katG_2 (Q0Z83_083240).
Dopamine <=> 3,4-Dihydroxyphenylacetaldehyde. Dopamine + H2O + Oxygen <=> 3,4-Dihydroxyphenylacetaldehyde + Ammonia + Hydrogen peroxide (R04300, EC 1.4.3.4). Catalysed by monoamine oxidase: Q0Z83_003610.
(S)-4-Hydroxymandelate <=> 4-Hydroxyphenylglyoxylate. (S)-4-Hydroxymandelate + Oxygen <=> 4-Hydroxyphenylglyoxylate + Hydrogen peroxide (R06633, EC 1.1.3.46). Catalysed by 4-hydroxymandelate oxidase: Q0Z83_023880.
3-Dimethylallyl-4-hydroxybenzoate + 3-Amino-4,7-dihydroxy-8-chlorocoumarin <=> Chlorobiocic acid. 3-Amino-4,7-dihydroxy-8-chlorocoumarin + 3-Dimethylallyl-4-hydroxybenzoate <=> Chlorobiocic acid (R06776). Catalysed by 8-demethylnovobiocic acid synthase: Q0Z83_043110.
3-Dimethylallyl-4-hydroxybenzoate + 3-Amino-4,7-dihydroxycoumarin <=> 8-Demethylnovobiocic acid. ATP + 3-Dimethylallyl-4-hydroxybenzoate + 3-Amino-4,7-dihydroxycoumarin <=> AMP + Diphosphate + 8-Demethylnovobiocic acid (R10453, EC 6.3.1.15). Catalysed by 8-demethylnovobiocic acid synthase: Q0Z83_043110.
L-Tyrosine <=> 3,4-Dihydroxy-L-phenylalanine. L-Tyrosine + Oxygen <=> 3,4-Dihydroxy-L-phenylalanine + H2O (R00731, EC 1.14.18.1). Catalysed by tyrosinase: Q0Z83_055090, Q0Z83_090170.
L-Tyrosine <=> 3-(4-Hydroxyphenyl)pyruvate. L-Tyrosine + 2-Oxoglutarate <=> 3-(4-Hydroxyphenyl)pyruvate + L-Glutamate (R00734, EC 2.6.1.57, 2.6.1.9). Catalysed by histidinol-phosphate aminotransferase: Q0Z83_071850, cobC, hisC; aromatic-amino-acid transaminase: tatA.
Tyramine <=> Dopamine. Tyramine + Oxygen + NADH + H+ <=> Dopamine + NAD+ + H2O (R02383, EC 1.14.18.1). Catalysed by tyrosinase: Q0Z83_055090, Q0Z83_090170.
3-Methylpyrrole-2,4-dicarboxylic acid + 3-Amino-4,7-dihydroxycoumarin <=> 5-[[(4,7-Dihydroxy-2-oxo-2H-1-benzopyran-3-yl)amino]carbonyl]-4-methyl-1H-pyrrole-3-carboxylate. 3-Methylpyrrole-2,4-dicarboxylic acid + 3-Amino-4,7-dihydroxycoumarin + ATP <=> 5-[[(4,7-Dihydroxy-2-oxo-2H-1-benzopyran-3-yl)amino]carbonyl]-4-methyl-1H-pyrrole-3-carboxylate + AMP + Diphosphate (R06777). Catalysed by 8-demethylnovobiocic acid synthase: Q0Z83_043110.
5-[[(4,7-Dihydroxy-2-oxo-2H-1-benzopyran-3-yl)amino]carbonyl]-4-methyl-1H-pyrrole-3-carboxylate <=> Coumermic acid. 5-[[(4,7-Dihydroxy-2-oxo-2H-1-benzopyran-3-yl)amino]carbonyl]-4-methyl-1H-pyrrole-3-carboxylate + 3-Amino-4,7-dihydroxycoumarin + ATP + 2 S-Adenosyl-L-methionine <=> Coumermic acid + AMP + Diphosphate + 2 S-Adenosyl-L-homocysteine (R06778). Catalysed by 8-demethylnovobiocic acid synthase: Q0Z83_043110.
Coniferyl alcohol <=> Guaiacyl lignin (R02596, EC 1.11.1.21). Catalysed by catalase-peroxidase: katG_1, katG_2.
4-Coumaryl alcohol <=> p-Hydroxyphenyl lignin (R04007, EC 1.11.1.21). Catalysed by catalase-peroxidase: katG_1, katG_2.
all-trans-Neurosporene <=> beta-Zeacarotene (R04801, EC 5.5.1.19). Catalysed by lycopene beta-cyclase: Q0Z83_036970.
Isopentenyl diphosphate + Geranyl diphosphate <=> 2-cis,6-trans-Farnesyl diphosphate. Geranyl diphosphate + Isopentenyl diphosphate <=> 2-cis,6-trans-Farnesyl diphosphate + Diphosphate (R08528, EC 2.5.1.68). Catalysed by short-chain Z-isoprenyl diphosphate synthase: Q0Z83_095560.
2-cis,6-trans-Farnesyl diphosphate <=> trans,polycis-Polyprenyl diphosphate. 2-cis,6-trans-Farnesyl diphosphate + n Isopentenyl diphosphate <=> n Diphosphate + trans,polycis-Polyprenyl diphosphate (R09731, EC 2.5.1.88). Catalysed by trans,polycis-polyprenyl diphosphate synthase: Q0Z83_075810.
Dimethylallyl diphosphate <=> tRNA containing 6-isopentenyladenosine. Dimethylallyl diphosphate + tRNA adenine <=> Diphosphate + tRNA containing 6-isopentenyladenosine (R01122, EC 2.5.1.75). Catalysed by tRNA dimethylallyltransferase: miaA (Q0Z83_101030).
Dimethylallyl diphosphate <=> 1-Hydroxy-2-methyl-2-butenyl 4-diphosphate. Dimethylallyl diphosphate + 2 Oxidized ferredoxin + H2O <=> 1-Hydroxy-2-methyl-2-butenyl 4-diphosphate + 2 Reduced ferredoxin + 2 H+ (R08210, EC 1.17.7.4). Catalysed by 4-hydroxy-3-methylbut-2-en-1-yl diphosphate reductase: ispH, Q0Z83_095680.
Chorismate <=> 3-[(1-Carboxyvinyl)oxy]benzoate. Chorismate <=> 3-[(1-Carboxyvinyl)oxy]benzoate + H2O (R10666, EC 4.2.1.151). Catalysed by chorismate dehydratase: Q0Z83_085680.
3-[(1-Carboxyvinyl)oxy]benzoate <=> 6-Amino-6-deoxyfutalosine. S-Adenosyl-L-methionine + 3-[(1-Carboxyvinyl)oxy]benzoate + H2O <=> 6-Amino-6-deoxyfutalosine + L-Methionine + HCO3- (R10667, EC 2.5.1.120). Catalysed by aminodeoxyfutalosine synthase: mqnE (Q0Z83_085880).
Dehypoxanthine futalosine <=> Cyclic dehypoxanthine futalosine. Dehypoxanthine futalosine + S-Adenosyl-L-methionine <=> Cyclic dehypoxanthine futalosine + 5'-Deoxyadenosine + L-Methionine (R08588, EC 1.21.98.1). Catalysed by cyclic dehypoxanthinyl futalosine synthase: mqnC (Q0Z83_085630).
Cyclic dehypoxanthine futalosine <=> 1,4-Dihydroxy-6-naphthoate. Cyclic dehypoxanthine futalosine <=> 1,4-Dihydroxy-6-naphthoate + Glycerone (R08589, EC 4.1.99.29). Catalysed by 5,8-dihydroxy-2-naphthoate synthase: Q0Z83_084450.
Menaquinone <=> Menaquinol. Menaquinone + H+ + NADH <=> Menaquinol + NAD+ (R02964, EC 1.6.5.2). Catalysed by NAD(P)H dehydrogenase (quinone): Q0Z83_059710; NAD(P)H dehydrogenase (quinone): wrbA (Q0Z83_101810); NAD(P)H dehydrogenase (quinone): Q0Z83_008760, Q0Z83_044780, Q0Z83_058130.
6-Amino-6-deoxyfutalosine <=> Futalosine. 6-Amino-6-deoxyfutalosine + H2O <=> Futalosine + Ammonia (R10695, EC 3.5.4.40). Catalysed by aminodeoxyfutalosine deaminase: Q0Z83_106880.
Futalosine <=> Dehypoxanthine futalosine. Futalosine + H2O <=> Dehypoxanthine futalosine + Hypoxanthine (R08587, EC 3.2.2.26). Catalysed by futalosine hydrolase: Q0Z83_084390.
Phenazine-1-carboxylate <=> 1-Hydroxyphenazine. Phenazine-1-carboxylate + NADH + Oxygen + H+ <=> 1-Hydroxyphenazine + NAD+ + CO2 + H2O (R11578, EC 1.14.13.218). Catalysed by 5-methylphenazine-1-carboxylate 1-monooxygenase: Q0Z83_058760.
2,3-Dihydroxybenzoate <=> Enterochelin. 6 ATP + 3 2,3-Dihydroxybenzoate + 3 L-Serine <=> Enterochelin + 6 AMP + 6 Diphosphate (R07644, EC 6.3.2.14). Catalysed by 2,3-dihydroxybenzoate---[aryl-carrier protein] ligase: Q0Z83_043260.
Isochorismate <=> Salicylate. Isochorismate <=> Salicylate + Pyruvate (R06602, EC 4.2.99.21). Catalysed by isochorismate pyruvate lyase: Q0Z83_018890.
Phylloquinol <=> Phylloquinone. Phylloquinone + NADH + H+ <=> Phylloquinol + NAD+ (R03816, EC 1.6.5.2). Catalysed by NAD(P)H dehydrogenase (quinone): Q0Z83_059710; NAD(P)H dehydrogenase (quinone): wrbA; NAD(P)H dehydrogenase (quinone): Q0Z83_008760, Q0Z83_044780, Q0Z83_058130.
L-Valine <=> 3-Methyl-2-oxobutanoic acid. L-Valine + Pyruvate <=> 3-Methyl-2-oxobutanoic acid + L-Alanine (R01215, EC 2.6.1.66). Catalysed by alanine-synthesizing transaminase: Q0Z83_010120.
L-Valine <=> 3-Methyl-2-oxobutanoic acid. L-Valine + H2O + NAD+ <=> 3-Methyl-2-oxobutanoic acid + Ammonia + NADH + H+ (R01434, EC 1.4.1.23, 1.4.1.9). Catalysed by leucine dehydrogenase: Q0Z83_002840, Q0Z83_029200; valine dehydrogenase (NAD+): Q0Z83_086750.
L-Isoleucine <=> (S)-3-Methyl-2-oxopentanoic acid. L-Isoleucine + NAD+ + H2O <=> (S)-3-Methyl-2-oxopentanoic acid + Ammonia + NADH + H+ (R02196, EC 1.4.1.9). Catalysed by leucine dehydrogenase: Q0Z83_002840, Q0Z83_029200.
L-Histidine <=> Histamine. L-Histidine <=> Histamine + CO2 (R01167, EC 4.1.1.22). Catalysed by histidine decarboxylase: Q0Z83_012420, Q0Z83_053490, Q0Z83_110290.
2-Oxoglutarate <=> Succinyl-CoA. 2 Reduced ferredoxin + Succinyl-CoA + CO2 + 2 H+ <=> 2 Oxidized ferredoxin + 2-Oxoglutarate + CoA (R01197, EC 1.2.7.11, 1.2.7.3). Catalysed by 2-oxoglutarate/2-oxoacid ferredoxin oxidoreductase subunit alpha: Q0Z83_094150; 2-oxoglutarate/2-oxoacid ferredoxin oxidoreductase subunit beta: Q0Z83_094140.
2-Oxoglutarate <=> Succinyl-CoA. 2-Oxoglutarate + CoA + NAD+ <=> Succinyl-CoA + CO2 + NADH + H+ (R08549, EC 1.2.1.105). Catalysed by dihydrolipoyl dehydrogenase: lpdA; multifunctional 2-oxoglutarate metabolism enzyme: Q0Z83_097200.
L-Glutamate <=> 2-Oxoglutarate. 2 L-Glutamate + NADP+ <=> L-Glutamine + 2-Oxoglutarate + NADPH + H+ (R00114, EC 1.4.1.13). Catalysed by glutamate synthase (NADPH) large chain: gltB_1 (Q0Z83_025430), gltB_2 (Q0Z83_071530); glutamate synthase (NADPH) small chain: Q0Z83_071520.
L-Glutamate <=> L-Glutamyl 5-phosphate. ATP + L-Glutamate <=> ADP + L-Glutamyl 5-phosphate (R00239, EC 2.7.2.11). Catalysed by glutamate 5-kinase: proB (Q0Z83_082750).
L-Glutamate <=> N-Acetyl-L-glutamate. Acetyl-CoA + L-Glutamate <=> CoA + N-Acetyl-L-glutamate (R00259, EC 2.3.1.1). Catalysed by amino-acid N-acetyltransferase: Q0Z83_080330; glutamate N-acetyltransferase / amino-acid N-acetyltransferase: argJ (Q0Z83_108390); N-acetylglutamate synthase: Q0Z83_096200.
N-Acetyl-L-glutamate <=> N-Acetyl-L-glutamate 5-phosphate. ATP + N-Acetyl-L-glutamate <=> ADP + N-Acetyl-L-glutamate 5-phosphate (R02649, EC 2.7.2.8). Catalysed by acetylglutamate kinase: argB (Q0Z83_108400).
Links L-2,4-Diaminobutanoate and 1,3-Diaminopropane. L-2,4-Diaminobutanoate <=> 1,3-Diaminopropane + CO2 (R07650, EC 4.1.1.86). Catalysed by L-2,4-diaminobutyrate decarboxylase: desA.
Uroporphyrinogen I <=> Coproporphyrinogen I. Uroporphyrinogen I <=> Coproporphyrinogen I + 4 CO2 (R04972, EC 4.1.1.37). Catalysed by uroporphyrinogen decarboxylase: hemE.
Coproporphyrinogen III <=> Coproporphyrin III. Coproporphyrinogen III + 3 Oxygen <=> Coproporphyrin III + 3 Hydrogen peroxide (R04178, EC 1.3.3.15). Catalysed by protoporphyrinogen/coproporphyrinogen III oxidase: hemG.
Protoporphyrin <=> Magnesium protoporphyrin. ATP + Protoporphyrin + Magnesium cation + H2O <=> ADP + Orthophosphate + Magnesium protoporphyrin + 2 H+ (R03877, EC 6.6.1.1). Catalysed by magnesium chelatase subunit D: Q0Z83_004960; magnesium chelatase subunit I: Q0Z83_007450, Q0Z83_017170.
Heme <=> Heme O. Heme + H2O + trans,trans-Farnesyl diphosphate <=> Heme O + Diphosphate (R07411, EC 2.5.1.141). Catalysed by heme o synthase: Q0Z83_070820.
Heme O <=> Heme A. Heme O + H2O + 2 Acceptor <=> Heme A + 2 Reduced acceptor (R07412, EC 1.17.99.9). Catalysed by heme a synthase: Q0Z83_070790.
Heme <=> Biliverdin. Heme + 6 Reduced ferredoxin + 3 Oxygen + 6 H+ <=> Biliverdin + Fe2+ + CO + 6 Oxidized ferredoxin + 3 H2O (R11579, EC 1.14.15.20). Catalysed by heme oxygenase (biliverdin-producing, ferredoxin): Q0Z83_082890.
3-Phospho-D-glycerate <=> 3-Phospho-D-glyceroyl phosphate. ATP + 3-Phospho-D-glycerate <=> ADP + 3-Phospho-D-glyceroyl phosphate (R01512, EC 2.7.2.3). Catalysed by phosphoglycerate kinase: Q0Z83_070950.
3-Phospho-D-glycerate <=> 3-Phosphonooxypyruvate. 3-Phospho-D-glycerate + NAD+ <=> 3-Phosphonooxypyruvate + NADH + H+ (R01513, EC 1.1.1.95). Catalysed by D-3-phosphoglycerate dehydrogenase / 2-oxoglutarate reductase: serA_1 (Q0Z83_077280), serA_2 (Q0Z83_098790).
L-Serine <=> Pyruvate. L-Serine <=> Pyruvate + Ammonia (R00220, EC 4.3.1.17, 4.3.1.19). Catalysed by L-serine dehydratase: Q0Z83_011850, Q0Z83_068300; threonine dehydratase: Q0Z83_074290, ilvA (Q0Z83_080010), Q0Z83_101010.
O-Phospho-L-serine <=> 3-Phosphonooxypyruvate. O-Phospho-L-serine + 2-Oxoglutarate <=> 3-Phosphonooxypyruvate + L-Glutamate (R04173, EC 2.6.1.52). Catalysed by phosphoserine aminotransferase: serC (Q0Z83_084280).
L-Serine <=> L-Cysteine. L-Serine + Hydrogen sulfide <=> L-Cysteine + H2O (R00891, EC 4.2.1.22). Catalysed by cystathionine beta-synthase: Q0Z83_080150.
L-Serine <=> L-Cystathionine. L-Serine + L-Homocysteine <=> L-Cystathionine + H2O (R01290, EC 4.2.1.22). Catalysed by cystathionine beta-synthase: Q0Z83_080150.
L-Cystathionine <=> L-Cysteine. L-Cystathionine + H2O <=> L-Cysteine + Ammonia + 2-Oxobutanoate (R01001, EC 4.4.1.1). Catalysed by cystathionine gamma-lyase: Q0Z83_099260.
L-Cystathionine <=> L-Homocysteine. L-Cystathionine + H2O <=> L-Homocysteine + Ammonia + Pyruvate (R01286, EC 4.4.1.13). Catalysed by cysteine-S-conjugate beta-lyase: Q0Z83_036260, Q0Z83_053870.
L-Homocysteine <=> L-Methionine. 5-Methyltetrahydrofolate + L-Homocysteine <=> Tetrahydrofolate + L-Methionine (R00946, EC 2.1.1.13). Catalysed by 5-methyltetrahydrofolate--homocysteine methyltransferase: metH (Q0Z83_070010).
2-(2'-Methylthio)ethylmalic acid <=> 3-(2'-Methylthio)ethylmalic acid (R08620, EC 4.2.1.170). Catalysed by 3-isopropylmalate/(R)-2-methylmalate dehydratase large subunit: leuC.
2-Oxo-5-methylthiopentanoic acid <=> Homomethionine. 2-Oxo-5-methylthiopentanoic acid + L-Amino acid <=> Homomethionine + 2-Oxo acid (R08622, EC 2.6.1.-). Catalysed by branched-chain amino acid aminotransferase: Q0Z83_067140, Q0Z83_098930.
L-Homocysteine <=> L-Methionine. 5-Methyltetrahydropteroyltri-L-glutamate + L-Homocysteine <=> Tetrahydropteroyltri-L-glutamate + L-Methionine (R04405, EC 2.1.1.14). Catalysed by 5-methyltetrahydropteroyltriglutamate--homocysteine methyltransferase: metE (Q0Z83_043350).
L-Homocysteine <=> L-Methionine. S-Methyl-L-methionine + L-Homocysteine <=> 2 L-Methionine (R11063, EC 2.1.1.10). Catalysed by homocysteine S-methyltransferase: mmuM (Q0Z83_047640).
D-Glycerate <=> 2-Phospho-D-glycerate. D-Glycerate + ATP <=> 2-Phospho-D-glycerate + ADP (R08572, EC 2.7.1.165). Catalysed by glycerate 2-kinase: Q0Z83_073310.
2-Phospho-D-glycerate <=> Phosphoenolpyruvate. 2-Phospho-D-glycerate <=> Phosphoenolpyruvate + H2O (R00658, EC 4.2.1.11). Catalysed by enolase 1/2/3: eno_1 (Q0Z83_035000), eno_2 (Q0Z83_080360).
2-Phospho-D-glycerate <=> 3-Phospho-D-glycerate (R01518, EC 5.4.2.11). Catalysed by 2,3-bisphosphoglycerate-dependent phosphoglycerate mutase: Q0Z83_093870, Q0Z83_107900.
Ammonia <=> Carbamoyl phosphate. ATP + Ammonia + HCO3- <=> ADP + Carbamoyl phosphate + H2O (R00150, EC 2.7.2.2). Catalysed by carbamate kinase: Q0Z83_019920.
Ammonia <=> L-Glutamine. L-Glutamine + H2O <=> L-Glutamate + Ammonia (R00256, EC 3.5.1.2, 6.3.5.5). Catalysed by carbamoyl-phosphate synthase large subunit: carB; carbamoyl-phosphate synthase small subunit: carA; phosphoribosylformylglycinamidine synthase subunit PurQ / glutaminase: purQ (Q0Z83_086840).
Acarbose <=> Acarbose 7IV-phosphate. ATP + Acarbose <=> ADP + Acarbose 7IV-phosphate (R11184, EC 2.7.1.187). Catalysed by acarbose 7IV-phosphotransferase: Q0Z83_071710.
L-Proline <=> (S)-1-Pyrroline-5-carboxylate. L-Proline + NAD+ <=> (S)-1-Pyrroline-5-carboxylate + NADH + H+ (R01248, EC 1.5.1.2). Catalysed by pyrroline-5-carboxylate reductase: proC (Q0Z83_072750).
L-Proline <=> (S)-1-Pyrroline-5-carboxylate. L-Proline + NADP+ <=> (S)-1-Pyrroline-5-carboxylate + NADPH + H+ (R01251, EC 1.5.1.2). Catalysed by pyrroline-5-carboxylate reductase: proC.
L-Proline <=> (S)-1-Pyrroline-5-carboxylate. L-Proline + Quinone <=> (S)-1-Pyrroline-5-carboxylate + Hydroquinone (R01253, EC 1.5.5.2). Catalysed by proline dehydrogenase: Q0Z83_093940; RHH-type transcriptional regulator, proline utilization regulon repressor / proline dehydrogenase / delta 1-pyrroline-5-carboxylate dehydrogenase: Q0Z83_002900.
ATP + Glycerol <=> ADP + sn-Glycerol 3-phosphate (R00847, EC 2.7.1.30). Catalysed by glycerol kinase: glpK_1 (Q0Z83_063970), glpK_2 (Q0Z83_064000), glpK_3 (Q0Z83_109280), glpK_4 (Q0Z83_109300).
Links sn-Glycerol 3-phosphate and Glycerol. sn-Glycerol 3-phosphate + H2O <=> Glycerol + Orthophosphate (R00841, EC 3.1.3.21). Catalysed by glycerol-1-phosphatase: Q0Z83_108950.
Links D-Glyceraldehyde and D-Glycerate. D-Glyceraldehyde + NAD+ + H2O <=> D-Glycerate + NADH + H+ (R01752, EC 1.2.1.3). Catalysed by aldehyde dehydrogenase (NAD+): Q0Z83_019450, Q0Z83_065000, Q0Z83_095180, Q0Z83_095930.
CDP-diacylglycerol <=> Phosphatidylserine. CDP-diacylglycerol + L-Serine <=> CMP + Phosphatidylserine (R01800, EC 2.7.8.8). Catalysed by CDP-diacylglycerol---serine O-phosphatidyltransferase: Q0Z83_081000.
Phosphatidylserine <=> Phosphatidylethanolamine. Phosphatidylserine <=> Phosphatidylethanolamine + CO2 (R02055, EC 4.1.1.65). Catalysed by phosphatidylserine decarboxylase: Q0Z83_080990.
Phosphatidate <=> CDP-diacylglycerol. CTP + Phosphatidate <=> Diphosphate + CDP-diacylglycerol (R01799, EC 2.7.7.41). Catalysed by phosphatidate cytidylyltransferase: Q0Z83_100060.

The pathway described above: Biosynthesis of secondary metabolites - Actinoplanes sichuanensis
KEGG pathway asic01110
